One subsystem of Gut microbiome atlas model msp_0573, a genome-scale metabolic model of Eggerthella lenta (metagenomic species pangenome msp_0573): 4 reactions.
The model file names no subsystems; reactions are grouped by the subsystem or pathway that their identifiers have in BiGG, VMH, KEGG or MetaCyc, so a group may be only a fragment of its pathway.

1. L-Glutamate racemase, EC 5.1.1.3
   L-Glutamate <=> D-Glutamate  (cytosol)

2. UDP-N-acetylmuramoyl-L-alanine:D-glutamate ligase(ADP-forming), EC 6.3.2.9
   ATP + D-Glutamate + UDP-N-acetylmuramoyl-L-alanine => ADP + Phosphate + H+ + UDP-N-acetylmuramoyl-L-alanyl-D-glutamate  (cytosol)

3. D-Glutamine amidohydrolase, EC 3.5.1.2, 3.5.1.35, 3.5.1.38
   H2O + D-Glutamine => NH3 + D-Glutamate  (cytosol)

4. UDP-N-acetylmuramate:L-alanine ligase (ADP-forming), EC 6.3.2.8
   ATP + L-Alanine + UDP-MurNAc => ADP + Phosphate + H+ + UDP-N-acetylmuramoyl-L-alanine  (cytosol)

Subsystem: D-Glutamine and D-glutamate metabolism